Organism: Homo sapiens
Category: Metabolic

Summary
A triglyceride (TG, triacylglycerol, TAG, or triacylglyceride) is an ester derived from glycerol and three fatty acids. Triglycerides are the main constituents of body fat in humans and other animals, as well as vegetable fat. They are also present in the blood to enable the bidirectional transference of adipose fat and blood glucose from the liver, and are a major component of human skin oils. (Wikipedia) De novo biosynthesis of triglycerides is also known as the phosphatidic acid pathway, and it is mainly associated with the liver and adipose tissue. All membrane-localized enzymes are coloured dark green in the image. First, dihydroxyacetone phosphate (or glycerone phosphate) from glycolysis is used by the cytosolic enzyme glycerol-3-phosphate dehydrogenase [NAD(+)] to synthesize sn-glycerol 3-phosphate. Second, the mitochondrial outer membrane enzyme glycerol-3-phosphate acyltransferase esterifies an acyl-group to the sn-1 position of sn-glycerol 3-phosphate to form 1-acyl-sn-glycerol 3-phosphate (lysophosphatidic acid or LPA). The next three steps are localized to the endoplasmic reticulum membrane. The enzyme 1-acyl-sn-glycerol-3-phosphate acyltransferase converts LPA into phosphatidic acid (1,2-diacyl-sn-glycerol 3-phosphate) by esterifying an acyl-group to the sn-2 position of the glycerol backbone. Next, magnesium-dependent phosphatidate phosphatase catalyzes the conversion of phosphatidic acid into diacylglycerol. Last, the enzyme diacylglycerol O-acyltransferase synthesizes triacylglycerol from diacylglycerol and a fatty acyl-CoA.

Proteins
Glycerol-3-phosphate acyltransferase 1, mitochondrial (GPAM, Q9HCL2); Glycerol-3-phosphate dehydrogenase [NAD(+)], cytoplasmic (GPD1, P21695); 1-acyl-sn-glycerol-3-phosphate acyltransferase alpha (AGPAT1, Q99943); Diacylglycerol O-acyltransferase 1 (DGAT1, O75907); Phosphatidate phosphatase LPIN1 (LPIN1, Q14693)

Metabolites
Coenzyme A; DG(22:0/i-19:0/0:0); Decanoyl-CoA; Dihydroxyacetone phosphate; Docosanoyl-CoA; Glycerol 3-phosphate; Hydrogen Ion; Isononadecanoyl-CoA; LPA(22:0/0:0); NAD; NADH; PA(22:0/i-19:0); Phosphate; TG(22:0/i-19:0/10:0); Water

Reactions and transport
1. NADH + Dihydroxyacetone phosphate + Hydrogen Ion => NAD + Glycerol 3-phosphate; catalysed by Glycerol-3-phosphate dehydrogenase [NAD(+)], cytoplasmic (GPD1)
2. Docosanoyl-CoA + Glycerol 3-phosphate => Coenzyme A + LPA(22:0/0:0); catalysed by Glycerol-3-phosphate acyltransferase 1, mitochondrial (GPAM)
3. Isononadecanoyl-CoA + LPA(22:0/0:0) => Coenzyme A + PA(22:0/i-19:0); catalysed by 1-acyl-sn-glycerol-3-phosphate acyltransferase alpha (AGPAT1)
4. Water + PA(22:0/i-19:0) => DG(22:0/i-19:0/0:0) + Phosphate; catalysed by Phosphatidate phosphatase LPIN1 (LPIN1)
5. DG(22:0/i-19:0/0:0) + Decanoyl-CoA => Coenzyme A + TG(22:0/i-19:0/10:0); catalysed by Diacylglycerol O-acyltransferase 1 (DGAT1)

Linked pathways
Glycolysis via Dihydroxyacetone phosphate

References
PMID 18238778, PMID 21873652, PMID 16214399, PMID 8944226, PMID 24549054, PMID 7772607, PMID 14702039, PMID 17974005

Pathway: De Novo Triacylglycerol Biosynthesis TG(22:0/i-19:0/10:0) (SMP0036682, PW037584)